AGORA2 Enterococcus faecalis Com 6: Plant polysaccharide degradation
Organism: Enterococcus faecalis Com 6
3 reactions.

1. Beta-2-1 fructan degradation, extracellular (KESTOASEe), EC 3.2.1.65
   2 H2O + Kestose (2 fru, 1 glc inulin-type fructo-oligosaccharide) => 2 D-Fructose + D-glucose  (extracellular space)

2. Beta-2-1 fructan degradation, extracellular (KESTOPTASEe), EC 3.2.1.65
   4 H2O + Kestopentaose (4 fru, 1 glc inulin-type fructo-oligosaccharide) => 4 D-Fructose + D-glucose  (extracellular space)

3. Beta-2-1 fructan degradation, extracellular (KESTOTTRASEe), EC 3.2.1.65
   3 H2O + Kestotetraose (3 fru, 1 glc inulin-type fructo-oligosaccharide) => 3 D-Fructose + D-glucose  (extracellular space)